Isoquinoline alkaloid biosynthesis in Streptococcus mutans LJ23
Subsystem of Path2Models BMID000000142231, a genome-scale metabolic model of Streptococcus mutans LJ23. It holds 2 reactions and 1 gene.
The model assigns no subsystems; reactions are grouped by the KEGG pathway of their KEGG reaction, so a group may be only a fragment of its pathway. Arrows are two-way because the pipeline did not curate directions.

reaction | equation | compartment | EC | gene rule | PMID
L-tyrosine:2-oxoglutarate aminotransferase | 2-oxoglutarate + L-tyrosine zwitterion <-> 3-(4-hydroxyphenyl)pyruvate + L-glutamate | intracellular | 2.6.1.1, 2.6.1.5, 2.6.1.57, 2.6.1.9 | SMULJ23_0778 | -
L-Tyrosine:oxygen oxidoreductase (deaminating) | H(+) + H2O + dioxygen + L-tyrosine zwitterion <-> H(+) + NH4(+) + 3-(4-hydroxyphenyl)pyruvate + hydrogen peroxide | intracellular | 1.4.3.2 | SMULJ23_0778 | -